One subsystem of panAcinetobacter_lwoffii (opencobra/cobratoolbox), a genome-scale metabolic model of Acinetobacter lwoffii WJ10621: 146 reactions and 24 genes.

- (R)-3-hydroxy-cis-dodec-5-enoyl-[acyl-carrier protein] → H2O + trans-3-cis-5-dodecenoyl-[acyl-carrier protein] in the cytosol. 3-hydroxyacyl-[acyl-carrier-protein] dehydratase (n-C12:1) (EC 4.2.1.61), no gene assigned.
- H+ + NADH + trans-3-cis-5-dodecenoyl-[acyl-carrier protein] → cis-dodec-5-enoyl-[acyl-carrier protein] (n-C12:1) + NAD+ in the cytosol. enoyl-[acyl-carrier-protein] reductase (NADH) (n-C12:1) (EC 1.3.1.9), no gene assigned.
- cis-dodec-5-enoyl-[acyl-carrier protein] (n-C12:1) + H+ + Malonyl-[acyl-carrier protein] → 3-oxo-cis-myristol-7-eoyl-[acyl-carrier protein] + acyl carrier protein + CO2 in the cytosol. 3-oxoacyl-[acyl-carrier-protein] synthase (n-C14:1) (EC 2.3.1.41), no gene assigned.
- acyl carrier protein + ATP + octadecanoate (n-C18:0) → AMP + Octadecanoyl-ACP (n-C18:0ACP) + Diphosphate in the cytosol. acyl-[acyl-carrier-protein] synthetase  (n-C18:0) (EC 6.2.1.20), no gene assigned.
- acyl carrier protein + ATP + laurate → AMP + Dodecanoyl-ACP (n-C12:0ACP) + Diphosphate in the cytosol. acyl-[acyl-carrier-protein] synthetase  (n-C12:0) (EC 6.2.1.), no gene assigned.
- Dodecanoyl-ACP (n-C12:0ACP) + H+ + Malonyl-[acyl-carrier protein] → 3-Oxotetradecanoyl-[acyl-carrier protein] + acyl carrier protein + CO2 in the cytosol. 3-oxoacyl-[acyl-carrier-protein] synthase (n-C14:0) (EC 2.3.1.86), encoded by (unknown gene and g.23426.CDS.947) or g.23426.CDS.1328.
- 3-Oxotetradecanoyl-[acyl-carrier protein] + H+ + NADPH ⇌ (R)-3-Hydroxytetradecanoyl-[acyl-carrier protein] + NADP+ in the cytosol. 3-oxoacyl-[acyl-carrier-protein] reductase (n-C14:0) (EC 1.1.1.100, 2.3.1.-, 2.3.1.85), encoded by g.23426.CDS.433 or g.23426.CDS.769 or g.23426.CDS.2493 or g.23426.CDS.1212 or g.23426.CDS.2845 or g.23426.CDS.2369.
- (R)-3-Hydroxytetradecanoyl-[acyl-carrier protein] → H2O + trans-Tetradec-2-enoyl-[acyl-carrier protein] in the cytosol. 3-hydroxyacyl-[acyl-carrier-protein] dehydratase (n-C14:0) (EC 2.3.1.-, 2.3.1.85, 2.3.1.86), no gene assigned.
- H+ + NADH + trans-Tetradec-2-enoyl-[acyl-carrier protein] → Myristoyl-ACP (n-C14:0ACP) + NAD+ in the cytosol. enoyl-[acyl-carrier-protein] reductase (NADH) (n-C14:0) (EC 2.3.1.-), encoded by g.23426.CDS.2288.
- H+ + Malonyl-[acyl-carrier protein] + Myristoyl-ACP (n-C14:0ACP) → 3-Oxohexadecanoyl-[acyl-carrier protein] + acyl carrier protein + CO2 in the cytosol. 3-oxoacyl-[acyl-carrier-protein] synthase (n-C16:0) (EC 2.3.1.86), encoded by (unknown gene and g.23426.CDS.947) or g.23426.CDS.1328.
- 3-Oxohexadecanoyl-[acyl-carrier protein] + H+ + NADPH ⇌ R-3-hydroxypalmitoyl-[acyl-carrier protein] + NADP+ in the cytosol. 3-oxoacyl-[acyl-carrier-protein] reductase (n-C16:0) (EC 1.1.1.100, 2.3.1.-, 2.3.1.85), encoded by g.23426.CDS.433 or g.23426.CDS.769 or g.23426.CDS.1212 or g.23426.CDS.2493 or g.23426.CDS.2845 or g.23426.CDS.2369.
- R-3-hydroxypalmitoyl-[acyl-carrier protein] → H2O + trans-Hexadec-2-enoyl-[acyl-carrier protein] in the cytosol. 3-hydroxyacyl-[acyl-carrier-protein] dehydratase (n-C16:0) (EC 2.3.1.-, 2.3.1.85, 2.3.1.86), no gene assigned.
- H+ + NADH + trans-Hexadec-2-enoyl-[acyl-carrier protein] → NAD+ + Palmitoyl-ACP (n-C16:0ACP) in the cytosol. enoyl-[acyl-carrier-protein] reductase (NADH) (n-C16:0) (EC 1.3.1.9), encoded by g.23426.CDS.2288.
- H+ + Malonyl-[acyl-carrier protein] + Palmitoyl-ACP (n-C16:0ACP) → 3-Oxooctadecanoyl-[acyl-carrier protein] + acyl carrier protein + CO2 in the cytosol. 3-oxoacyl-[acyl-carrier-protein] synthase (n-C18:0) (EC 2.3.1.41), encoded by g.23426.CDS.947 and unknown gene.
- 3-Oxooctadecanoyl-[acyl-carrier protein] + H+ + NADPH ⇌ (R)-3-Hydroxyoctadecanoyl-[acyl-carrier protein] + NADP+ in the cytosol. 3-oxoacyl-[acyl-carrier-protein] reductase (n-C18:0) (EC 1.1.1.100), encoded by g.23426.CDS.2369 or g.23426.CDS.2493 or g.23426.CDS.2845 or g.23426.CDS.1212 or g.23426.CDS.769 or g.23426.CDS.433.
- (R)-3-Hydroxyoctadecanoyl-[acyl-carrier protein] → H2O + trans-octadec-2-enoyl-[acyl-carrier protein] in the cytosol. 3-hydroxyacyl-[acyl-carrier-protein] dehydratase (n-C18:0) (EC 2.3.1.-, 4.2.1.-, 4.2.1.61), no gene assigned.
- H+ + NADH + trans-octadec-2-enoyl-[acyl-carrier protein] → NAD+ + Octadecanoyl-ACP (n-C18:0ACP) in the cytosol. enoyl-[acyl-carrier-protein] reductase (NADH) (n-C18:0) (EC 1.3.1.9), encoded by g.23426.CDS.2288.
- 2 H+ + Malonyl-[acyl-carrier protein] + Myristoyl-ACP (n-C14:0ACP) + NADPH → R-3-hydroxypalmitoyl-[acyl-carrier protein] + acyl carrier protein + CO2 + NADP+ in the cytosol. 3-hydroxy-palmetoyl-ACP synthesis, no gene assigned.
- (R)-3-hydroxy-cis-myristol-7-eoyl-[acyl-carrier protein] → H2O + trans-3-cis-7-myristoleoyl-[acyl-carrier protein] in the cytosol. 3-hydroxyacyl-[acyl-carrier-protein] dehydratase (n-C14:1) (EC 4.2.1.61), no gene assigned.
- H+ + NADH + trans-3-cis-7-myristoleoyl-[acyl-carrier protein] → NAD+ + cis-tetradec-7-enoyl-[acyl-carrier protein] (n-C14:1) in the cytosol. enoyl-[acyl-carrier-protein] reductase (NADH) (n-C14:1) (EC 1.3.1.9), no gene assigned.
- H+ + Malonyl-[acyl-carrier protein] + cis-tetradec-7-enoyl-[acyl-carrier protein] (n-C14:1) → 3-oxo-cis-palm-9-eoyl-[acyl-carrier protein] + acyl carrier protein + CO2 in the cytosol. 3-oxoacyl-[acyl-carrier-protein] synthase (n-C16:1) (EC 2.3.1.41), no gene assigned.
- (R)-3-hydroxy-cis-palm-9-eoyl-[acyl-carrier protein] → H2O + trans-3-cis-9-palmitoleoyl-[acyl-carrier protein] in the cytosol. 3-hydroxyacyl-[acyl-carrier-protein] dehydratase (n-C16:1) (EC 4.2.1.61), no gene assigned.
- H+ + NADH + trans-3-cis-9-palmitoleoyl-[acyl-carrier protein] → cis-hexadec-9-enoyl-[acyl-carrier protein] (n-C16:1) + NAD+ in the cytosol. enoyl-[acyl-carrier-protein] reductase (NADH) (n-C16:1) (EC 1.3.1.9), no gene assigned.
- H+ + cis-hexadec-9-enoyl-[acyl-carrier protein] (n-C16:1) + Malonyl-[acyl-carrier protein] → 3-oxo-cis-vacc-11-enoyl-[acyl-carrier protein] + acyl carrier protein + CO2 in the cytosol. 3-oxoacyl-[acyl-carrier-protein] synthase (n-C18:1) (EC 2.3.1.179), no gene assigned.
- (R)-3-hydroxy-cis-vacc-11-enoyl-[acyl-carrier protein] → H2O + trans-3-cis-11-vacceoyl-[acyl-carrier protein] in the cytosol. 3-hydroxyacyl-[acyl-carrier-protein] dehydratase (n-C18:1) (EC 4.2.1.61), no gene assigned.
- H+ + NADH + trans-3-cis-11-vacceoyl-[acyl-carrier protein] → NAD+ + cis-octadec-11-enoyl-[acyl-carrier protein] (n-C18:1) in the cytosol. enoyl-[acyl-carrier-protein] reductase (NADH) (n-C18:1) (EC 1.3.1.9), no gene assigned.
- cis-dec-3-enoyl-[acyl-carrier protein] (n-C10:1) + H+ + Malonyl-[acyl-carrier protein] → 3-oxo-cis-dodec-5-enoyl-[acyl-carrier protein] + acyl carrier protein + CO2 in the cytosol. 3-oxoacyl-[acyl-carrier-protein] synthase (n-C12:1) (EC 2.3.1.41), no gene assigned.
- 2-methylpropionyl-ACP,isobutyryl-ACP + H+ + Malonyl-[acyl-carrier protein] → 4-methyl-3-oxo-pentanoyl-ACP + acyl carrier protein + CO2 in the cytosol. 2-methylpropionyl-ACPmalonyl-[acyl-carrier-protein] C-acyltransferase (decarboxylating), encoded by g.23426.CDS.947 and unknown gene.
- 4-methyl-3-oxo-pentanoyl-ACP + H+ + NADPH ⇌ 4-methyl-3-hydroxy-pentanoyl-ACP + NADP+ in the cytosol. 4-methyl-3-oxo-pentanoyl-ACPNADP+ oxidoreductase, encoded by g.23426.CDS.433 or g.23426.CDS.2845 or g.23426.CDS.2493 or g.23426.CDS.1212 or g.23426.CDS.769 or g.23426.CDS.2369.
- 3-methylbutanoyl-ACP,isovaleryl-ACP + H+ + Malonyl-[acyl-carrier protein] → 5-methyl-3-oxo-hexanoyl-ACP + acyl carrier protein + CO2 in the cytosol. 3-methylbutanoyl-ACPmalonyl-[acyl-carrier-protein] C-acyltransferase (decarboxylating), encoded by g.23426.CDS.947 and unknown gene.
- 5-methyl-3-oxo-hexanoyl-ACP + H+ + NADPH ⇌ 5-methyl-3-hydroxy-hexanoyl-ACP + NADP+ in the cytosol. 5-methyl-3-oxo-hexanoyl-ACPNADP+ oxidoreductase, encoded by g.23426.CDS.769 or g.23426.CDS.2493 or g.23426.CDS.1212 or g.23426.CDS.2845 or g.23426.CDS.433 or g.23426.CDS.2369.
- 5-methyl-3-hydroxy-hexanoyl-ACP → 5-methyl-trans-hex-2-enoyl-ACP + H2O in the cytosol. 5-methyl-3-hydroxy-hexanoyl-ACP hydro-lyase, encoded by unknown gene.
- 5-methyl-trans-hex-2-enoyl-ACP + H+ + NADH → 5-methyl-hexanoyl-ACP + NAD+ in the cytosol. 5-methyl-trans-hex-2-enoyl-ACPNAD+ oxidoreductase (A-specific), encoded by g.23426.CDS.2288.
- 5-methyl-hexanoyl-ACP + H+ + Malonyl-[acyl-carrier protein] → 7-methyl-3-oxo-octanoyl-ACP + acyl carrier protein + CO2 in the cytosol. 5-methyl-hexanoyl-ACPmalonyl-[acyl-carrier-protein] C-acyltransferase (decarboxylating), encoded by g.23426.CDS.947 and unknown gene.
- 7-methyl-3-oxo-octanoyl-ACP + H+ + NADPH ⇌ 7-methyl-3-hydroxy-octanoyl-ACP + NADP+ in the cytosol. 7-methyl-3-oxo-octanoyl-ACPNADP+ oxidoreductase, encoded by g.23426.CDS.433 or g.23426.CDS.2493 or g.23426.CDS.2845 or g.23426.CDS.1212 or g.23426.CDS.769 or g.23426.CDS.2369.
- 7-methyl-3-hydroxy-octanoyl-ACP → 7-methyl-trans-oct-2-enoyl-ACP + H2O in the cytosol. 7-methyl-3-hydroxy-octanoyl-ACP hydro-lyase, encoded by unknown gene.
- 7-methyl-trans-oct-2-enoyl-ACP + H+ + NADH → 7-methyl-octanoyl-ACP + NAD+ in the cytosol. 7-methyl-trans-oct-2-enoyl-ACPNAD+ oxidoreductase (A-specific), encoded by g.23426.CDS.2288.
- 7-methyl-octanoyl-ACP + H+ + Malonyl-[acyl-carrier protein] → 9-methyl-3-oxo-decanoyl-ACP + acyl carrier protein + CO2 in the cytosol. 7-methyl-octanoyl-ACPmalonyl-[acyl-carrier-protein] C-acyltransferase (decarboxylating), encoded by g.23426.CDS.947 and unknown gene.
- 9-methyl-3-oxo-decanoyl-ACP + H+ + NADPH ⇌ 9-methyl-3-hydroxy-decanoyl-ACP + NADP+ in the cytosol. 9-methyl-3-oxo-decanoyl-ACPNADP+ oxidoreductase, encoded by g.23426.CDS.2369 or g.23426.CDS.769 or g.23426.CDS.2493 or g.23426.CDS.2845 or g.23426.CDS.1212 or g.23426.CDS.433.
- 9-methyl-3-hydroxy-decanoyl-ACP → 9-methyl-trans-dec-2-enoyl-ACP + H2O in the cytosol. 9-methyl-3-hydroxy-decanoyl-ACP hydro-lyase, encoded by unknown gene.
- 9-methyl-trans-dec-2-enoyl-ACP + H+ + NADH → 9-methyl-decanoyl-ACP + NAD+ in the cytosol. 9-methyl-trans-dec-2-enoyl-ACPNAD+ oxidoreductase (A-specific), encoded by g.23426.CDS.2288.
- 9-methyl-decanoyl-ACP + H+ + Malonyl-[acyl-carrier protein] → 11-methyl-3-oxo-dodecanoyl-ACP + acyl carrier protein + CO2 in the cytosol. 9-methyl-decanoyl-ACPmalonyl-[acyl-carrier-protein] C-acyltransferase (decarboxylating), encoded by g.23426.CDS.947 and unknown gene.
- 11-methyl-3-oxo-dodecanoyl-ACP + H+ + NADPH ⇌ 11-methyl-3-hydroxy-dodecanoyl-ACP + NADP+ in the cytosol. 11-methyl-3-oxo-dodecanoyl-ACPNADP+ oxidoreductase, encoded by g.23426.CDS.2369 or g.23426.CDS.433 or g.23426.CDS.2493 or g.23426.CDS.2845 or g.23426.CDS.1212 or g.23426.CDS.769.
- 11-methyl-3-hydroxy-dodecanoyl-ACP → 11-methyl-trans-dodec-2-enoyl-ACP + H2O in the cytosol. 11-methyl-3-hydroxy-dodecanoyl-ACP hydro-lyase, encoded by unknown gene.
- 11-methyl-trans-dodec-2-enoyl-ACP + H+ + NADH → 11-methyl-dodecanoyl-ACP + NAD+ in the cytosol. 11-methyl-trans-dodec-2-enoyl-ACPNAD+ oxidoreductase (A-specific), encoded by g.23426.CDS.2288.
- 11-methyl-dodecanoyl-ACP + H+ + Malonyl-[acyl-carrier protein] → 13-methyl-3-oxo-tetra-decanoyl-ACP + acyl carrier protein + CO2 in the cytosol. 11-methyl-dodecanoyl-ACPmalonyl-[acyl-carrier-protein] C-acyltransferase (decarboxylating), encoded by g.23426.CDS.947 and unknown gene.
- 13-methyl-3-oxo-tetra-decanoyl-ACP + H+ + NADPH ⇌ 13-methyl-3-hydroxy-tetra-decanoyl-ACP + NADP+ in the cytosol. 13-methyl-3-oxo-tetra-decanoyl-ACPNADP+ oxidoreductase, encoded by g.23426.CDS.433 or g.23426.CDS.769 or g.23426.CDS.2845 or g.23426.CDS.2493 or g.23426.CDS.1212 or g.23426.CDS.2369.
- 13-methyl-3-hydroxy-tetra-decanoyl-ACP → 13-methyl-trans-tetra-dec-2-enoyl-ACP + H2O in the cytosol. 13-methyl-3-hydroxy-tetra-decanoyl-ACP hydro-lyase, encoded by unknown gene.
- 13-methyl-trans-tetra-dec-2-enoyl-ACP + H+ + NADH → 13-methyl-tetra-decanoyl-ACP + NAD+ in the cytosol. 13-methyl-trans-tetra-dec-2-enoyl-ACPNAD+ oxidoreductase (A-specific), encoded by g.23426.CDS.2288.
- 13-methyl-tetra-decanoyl-ACP + H+ + Malonyl-[acyl-carrier protein] → 15-methyl-3-oxo-hexa-decanoyl-ACP + acyl carrier protein + CO2 in the cytosol. 13-methyl-tetra-decanoyl-ACPmalonyl-[acyl-carrier-protein] C-acyltransferase (decarboxylating), encoded by unknown gene and g.23426.CDS.947.
- 15-methyl-3-oxo-hexa-decanoyl-ACP + H+ + NADPH ⇌ 15-methyl-3-hydroxy-hexa-decanoyl-ACP + NADP+ in the cytosol. 15-methyl-3-oxo-hexa-decanoyl-ACPNADP+ oxidoreductase, encoded by g.23426.CDS.433 or g.23426.CDS.769 or g.23426.CDS.2493 or g.23426.CDS.2845 or g.23426.CDS.1212 or g.23426.CDS.2369.
- 15-methyl-3-hydroxy-hexa-decanoyl-ACP → 15-methyl-trans-hexa-dec-2-enoyl-ACP + H2O in the cytosol. 15-methyl-3-hydroxy-hexa-decanoyl-ACP hydro-lyase, encoded by unknown gene.
- 15-methyl-trans-hexa-dec-2-enoyl-ACP + H+ + NADH → 15-methyl-hexa-decanoyl-ACP + NAD+ in the cytosol. 15-methyl-trans-hexa-dec-2-enoyl-ACPNAD+ oxidoreductase (A-specific), encoded by g.23426.CDS.2288.
- 2-methylbutanoyl-ACP,2-methylbutyryl-ACP + H+ + Malonyl-[acyl-carrier protein] → 4-methyl-3-oxo-hexanoyl-ACP + acyl carrier protein + CO2 in the cytosol. 4-methyl-3-oxo-hexanoyl-ACPmalonyl-[acyl-carrier-protein] C-acyltransferase (decarboxylating), encoded by unknown gene and g.23426.CDS.947.
- 4-methyl-3-oxo-hexanoyl-ACP + H+ + NADPH ⇌ 4-methyl-3-hydroxy-hexanoyl-ACP + NADP+ in the cytosol. 4-methyl-3-oxo-hexanoyl-ACPNADP+ oxidoreductase, encoded by g.23426.CDS.2369 or g.23426.CDS.433 or g.23426.CDS.2493 or g.23426.CDS.1212 or g.23426.CDS.2845 or g.23426.CDS.769.
- 4-methyl-3-hydroxy-hexanoyl-ACP → 4-methyl-trans-hex-2-enoyl-ACP + H2O in the cytosol. 4-methyl-3-hydroxy-hexanoyl-ACP hydro-lyase, encoded by unknown gene.
- 4-methyl-trans-hex-2-enoyl-ACP + H+ + NADH → 4-methyl-hexanoyl-ACP + NAD+ in the cytosol. 4-methyl-trans-hex-2-enoyl-ACPNAD+ oxidoreductase (A-specific), encoded by g.23426.CDS.2288.
- 4-methyl-hexanoyl-ACP + H+ + Malonyl-[acyl-carrier protein] → 6-methyl-3-oxo-octanoyl-ACP + acyl carrier protein + CO2 in the cytosol. 4-methyl-hexanoyl-ACPmalonyl-[acyl-carrier-protein] C-acyltransferase (decarboxylating), encoded by g.23426.CDS.947 and unknown gene.
- 6-methyl-3-oxo-octanoyl-ACP + H+ + NADPH ⇌ 6-methyl-3-hydroxy-octanoyl-ACP + NADP+ in the cytosol. 6-methyl-3-oxo-octanoyl-ACPNADP+ oxidoreductase, encoded by g.23426.CDS.433 or g.23426.CDS.1212 or g.23426.CDS.2493 or g.23426.CDS.2845 or g.23426.CDS.769 or g.23426.CDS.2369.
- 6-methyl-3-hydroxy-octanoyl-ACP → 6-methyl-trans-oct-2-enoyl-ACP + H2O in the cytosol. 6-methyl-3-hydroxy-octanoyl-ACP hydro-lyase, encoded by unknown gene.
- 6-methyl-trans-oct-2-enoyl-ACP + H+ + NADH → 6-methyl-octanoyl-ACP + NAD+ in the cytosol. 6-methyl-trans-oct-2-enoyl-ACPNAD+ oxidoreductase (A-specific), encoded by g.23426.CDS.2288.
- 6-methyl-octanoyl-ACP + H+ + Malonyl-[acyl-carrier protein] → 8-methyl-3-oxo-decanoyl-ACP + acyl carrier protein + CO2 in the cytosol. 6-methyl-octanoyl-ACPmalonyl-[acyl-carrier-protein] C-acyltransferase (decarboxylating), encoded by g.23426.CDS.947 and unknown gene.
- 8-methyl-3-oxo-decanoyl-ACP + H+ + NADPH ⇌ 8-methyl-3-hydroxy-decanoyl-ACP + NADP+ in the cytosol. 8-methyl-3-oxo-decanoyl-ACPNADP+ oxidoreductase, encoded by g.23426.CDS.2369 or g.23426.CDS.433 or g.23426.CDS.2493 or g.23426.CDS.2845 or g.23426.CDS.1212 or g.23426.CDS.769.
- 8-methyl-3-hydroxy-decanoyl-ACP → 8-methyl-trans-dec-2-enoyl-ACP + H2O in the cytosol. 8-methyl-3-hydroxy-decanoyl-ACP hydro-lyase, encoded by unknown gene.
- 8-methyl-trans-dec-2-enoyl-ACP + H+ + NADH → 8-methyl-decanoyl-ACP + NAD+ in the cytosol. 8-methyl-trans-dec-2-enoyl-ACPNAD+ oxidoreductase (A-specific), encoded by g.23426.CDS.2288.
- 8-methyl-decanoyl-ACP + H+ + Malonyl-[acyl-carrier protein] → 10-methyl-3-oxo-dodecanoyl-ACP + acyl carrier protein + CO2 in the cytosol. 8-methyl-decanoyl-ACPmalonyl-[acyl-carrier-protein] C-acyltransferase (decarboxylating), encoded by unknown gene and g.23426.CDS.947.
- 10-methyl-3-oxo-dodecanoyl-ACP + H+ + NADPH ⇌ 10-methyl-3-hydroxy-dodecanoyl-ACP + NADP+ in the cytosol. 10-methyl-3-oxo-dodecanoyl-ACPNADP+ oxidoreductase, encoded by g.23426.CDS.433 or g.23426.CDS.2845 or g.23426.CDS.2493 or g.23426.CDS.1212 or g.23426.CDS.769 or g.23426.CDS.2369.
- 10-methyl-3-hydroxy-dodecanoyl-ACP → 10-methyl-trans-dodec-2-enoyl-ACP + H2O in the cytosol. 10-methyl-3-hydroxy-dodecanoyl-ACP hydro-lyase, encoded by unknown gene.
- 10-methyl-trans-dodec-2-enoyl-ACP + H+ + NADH → 10-methyl-dodecanoyl-ACP + NAD+ in the cytosol. 10-methyl-trans-dodec-2-enoyl-ACPNAD+ oxidoreductase (A-specific), encoded by g.23426.CDS.2288.
- 10-methyl-dodecanoyl-ACP + H+ + Malonyl-[acyl-carrier protein] → 12-methyl-3-oxo-tetra-decanoyl-ACP + acyl carrier protein + CO2 in the cytosol. 10-methyl-dodecanoyl-ACPmalonyl-[acyl-carrier-protein] C-acyltransferase (decarboxylating), encoded by unknown gene and g.23426.CDS.947.
- 12-methyl-3-oxo-tetra-decanoyl-ACP + H+ + NADPH ⇌ 12-methyl-3-hydroxy-tetra-decanoyl-ACP + NADP+ in the cytosol. 12-methyl-3-oxo-tetra-decanoyl-ACPNADP+ oxidoreductase, encoded by g.23426.CDS.2369 or g.23426.CDS.433 or g.23426.CDS.769 or g.23426.CDS.1212 or g.23426.CDS.2493 or g.23426.CDS.2845.
- 12-methyl-3-hydroxy-tetra-decanoyl-ACP → 12-methyl-trans-tetra-dec-2-enoyl-ACP + H2O in the cytosol. 12-methyl-3-hydroxy-tetra-decanoyl-ACP hydro-lyase, encoded by unknown gene.
- 12-methyl-trans-tetra-dec-2-enoyl-ACP + H+ + NADH → 12-methyl-tetra-decanoyl-ACP + NAD+ in the cytosol. 12-methyl-trans-tetra-dec-2-enoyl-ACPNAD+ oxidoreductase (A-specific), encoded by g.23426.CDS.2288.
- 12-methyl-tetra-decanoyl-ACP + H+ + Malonyl-[acyl-carrier protein] → 14-methyl-3-oxo-hexa-decanoyl-ACP + acyl carrier protein + CO2 in the cytosol. 12-methyl-tetra-decanoyl-ACPmalonyl-[acyl-carrier-protein] C-acyltransferase (decarboxylating), encoded by g.23426.CDS.947 and unknown gene.
- 14-methyl-3-oxo-hexa-decanoyl-ACP + H+ + NADPH ⇌ 14-methyl-3-hydroxy-hexa-decanoyl-ACP + NADP+ in the cytosol. 14-methyl-3-oxo-hexa-decanoyl-ACPNADP+ oxidoreductase, encoded by g.23426.CDS.433 or g.23426.CDS.1212 or g.23426.CDS.2493 or g.23426.CDS.2845 or g.23426.CDS.769 or g.23426.CDS.2369.
- 14-methyl-3-hydroxy-hexa-decanoyl-ACP → 14-methyl-trans-hexa-dec-2-enoyl-ACP + H2O in the cytosol. 14-methyl-3-hydroxy-hexa-decanoyl-ACP hydro-lyase, encoded by unknown gene.
- 14-methyl-trans-hexa-dec-2-enoyl-ACP + H+ + NADH → 14-methyl-hexa-decanoyl-ACP + NAD+ in the cytosol. 14-methyl-trans-hexa-dec-2-enoyl-ACPNAD+ oxidoreductase (A-specific), encoded by g.23426.CDS.2288.
- 10-methyl-trans-undec-2-enoyl-ACP + H+ + NADH → 10-methyl-undecanoyl-ACP + NAD+ in the cytosol. 10-methyl-trans-undec-2-enoyl-ACPNAD+ oxidoreductase (A-specific), encoded by g.23426.CDS.2288.
- 10-methyl-undecanoyl-ACP + H+ + Malonyl-[acyl-carrier protein] → 12-methyl-3-oxo-tridecanoyl-ACP + acyl carrier protein + CO2 in the cytosol. 10-methyl-undecanoyl-ACPmalonyl-[acyl-carrier-protein] C-acyltransferase (decarboxylating), encoded by unknown gene and g.23426.CDS.947.
- 12-methyl-3-oxo-tridecanoyl-ACP + H+ + NADPH ⇌ 12-methyl-3-hydroxy-tridecanoyl-ACP + NADP+ in the cytosol. 12-methyl-3-oxo-tridecanoyl-ACPNADP+ oxidoreductase, encoded by g.23426.CDS.433 or g.23426.CDS.1212 or g.23426.CDS.2493 or g.23426.CDS.2845 or g.23426.CDS.769 or g.23426.CDS.2369.
- 12-methyl-trans-tridec-2-enoyl-ACP + H+ + NADH → 12-methyl-tridecanoyl-ACP + NAD+ in the cytosol. 12-methyl-trans-tridec-2-enoyl-ACPNAD+ oxidoreductase (A-specific), encoded by g.23426.CDS.2288.
- 12-methyl-tridecanoyl-ACP + H+ + Malonyl-[acyl-carrier protein] → 14-methyl-3-oxo-pentadecanoyl-ACP + acyl carrier protein + CO2 in the cytosol. 12-methyl-tridecanoyl-ACPmalonyl-[acyl-carrier-protein] C-acyltransferase (decarboxylating), encoded by unknown gene and g.23426.CDS.947.
- 14-methyl-3-oxo-pentadecanoyl-ACP + H+ + NADPH ⇌ 14-methyl-3-hydroxy-pentadecanoyl-ACP + NADP+ in the cytosol. 14-methyl-3-oxo-pentadecanoyl-ACPNADP+ oxidoreductase, encoded by g.23426.CDS.433 or g.23426.CDS.2845 or g.23426.CDS.2493 or g.23426.CDS.1212 or g.23426.CDS.769 or g.23426.CDS.2369.
- 14-methyl-trans-pentadec-2-enoyl-ACP + H+ + NADH → 14-methyl-pentadecanoyl-ACP + NAD+ in the cytosol. 14-methyl-trans-pentadec-2-enoyl-ACPNAD+ oxidoreductase (A-specific), encoded by g.23426.CDS.2288.
- 4-methyl-trans-pent-2-enoyl-ACP + H+ + NADH → 4-methyl-pentanoyl-ACP + NAD+ in the cytosol. 4-methyl-trans-pent-2-enoyl-ACPNAD+ oxidoreductase (A-specific), encoded by g.23426.CDS.2288.
- 4-methyl-pentanoyl-ACP + H+ + Malonyl-[acyl-carrier protein] → 6-methyl-3-oxo-heptanoyl-ACP + acyl carrier protein + CO2 in the cytosol. 4-methyl-pentanoyl-ACPmalonyl-[acyl-carrier-protein] C-acyltransferase (decarboxylating), encoded by g.23426.CDS.947 and unknown gene.
- 6-methyl-3-oxo-heptanoyl-ACP + H+ + NADPH ⇌ 6-methyl-3-hydroxy-heptanoyl-ACP + NADP+ in the cytosol. 6-methyl-3-oxo-heptanoyl-ACPNADP+ oxidoreductase, encoded by g.23426.CDS.433 or g.23426.CDS.769 or g.23426.CDS.2493 or g.23426.CDS.2845 or g.23426.CDS.1212 or g.23426.CDS.2369.
- 6-methyl-trans-hept-2-enoyl-ACP + H+ + NADH → 6-methyl-heptanoyl-ACP + NAD+ in the cytosol. 6-methyl-trans-hept-2-enoyl-ACPNAD+ oxidoreductase (A-specific), encoded by g.23426.CDS.2288.
- 6-methyl-heptanoyl-ACP + H+ + Malonyl-[acyl-carrier protein] → 8-methyl-3-oxo-nonanoyl-ACP + acyl carrier protein + CO2 in the cytosol. 6-methyl-heptanoyl-ACPmalonyl-[acyl-carrier-protein] C-acyltransferase (decarboxylating), encoded by unknown gene and g.23426.CDS.947.
- 8-methyl-3-oxo-nonanoyl-ACP + H+ + NADPH ⇌ 8-methyl-3-hydroxy-nonanoyl-ACP + NADP+ in the cytosol. 8-methyl-3-oxo-nonanoyl-ACPNADP+ oxidoreductase, encoded by g.23426.CDS.2369 or g.23426.CDS.433 or g.23426.CDS.2845 or g.23426.CDS.2493 or g.23426.CDS.1212 or g.23426.CDS.769.
- 8-methyl-trans-non-2-enoyl-ACP + H+ + NADH → 8-methyl-nonanoyl-ACP + NAD+ in the cytosol. 8-methyl-trans-non-2-enoyl-ACPNAD+ oxidoreductase (A-specific), encoded by g.23426.CDS.2288.
- 8-methyl-nonanoyl-ACP + H+ + Malonyl-[acyl-carrier protein] → 10-methyl-3-oxo-undecanoyl-ACP + acyl carrier protein + CO2 in the cytosol. 8-methyl-nonanoyl-ACPmalonyl-[acyl-carrier-protein] C-acyltransferase (decarboxylating), encoded by unknown gene and g.23426.CDS.947.
- 10-methyl-3-oxo-undecanoyl-ACP + H+ + NADPH ⇌ 10-methyl-3-hydroxy-undecanoyl-ACP + NADP+ in the cytosol. 10-methyl-3-oxo-undecanoyl-ACPNADP+ oxidoreductase, encoded by g.23426.CDS.2369 or g.23426.CDS.433 or g.23426.CDS.769 or g.23426.CDS.2845 or g.23426.CDS.2493 or g.23426.CDS.1212.
- 2-Methylprop-2-enoyl-CoA + H2O → (S)-3-Hydroxyisobutyryl-CoA in the cytosol. 3-hydroxyacyl-CoA dehydratase (3-hydroxyisobutyryl-CoA) (EC 4.2.1.17), encoded by g.23426.CDS.2127 or g.23426.CDS.1228 or g.23426.CDS.1632 or g.23426.CDS.24 or g.23426.CDS.1260 or g.23426.CDS.1521.
- 2-methylcrotonoyl-CoA(4-) + H2O ⇌ (2S,3S)-3-hydroxy-2-methylbutanoyl-CoA(4-) in the cytosol. 2-Methylprop-2-enoyl-CoA (2-Methylbut-2-enoyl-CoA), encoded by (g.23426.CDS.1632 or g.23426.CDS.24 or g.23426.CDS.1521 or g.23426.CDS.1260 or g.23426.CDS.1228 or g.23426.CDS.2127) or g.23426.CDS.2964.
- (2S,3S)-3-hydroxy-2-methylbutanoyl-CoA(4-) + NAD+ ⇌ 2-methylacetoacetyl-CoA(4-) + H+ + NADH in the cytosol. 3-hydroxyacyl-CoA dehydrogenase (2-Methylacetoacetyl-CoA) (EC 1.1.1.178, 1.1.1.35), encoded by ((g.23426.CDS.1632 or g.23426.CDS.1521 or g.23426.CDS.1260 or g.23426.CDS.2964) and g.23426.CDS.2964) or (g.23426.CDS.2964 or g.23426.CDS.1632 or g.23426.CDS.1260 or g.23426.CDS.1521).
- ATP + CoA + tetradecanoate (n-C14:0) ⇌ AMP + Diphosphate + Tetradecanoyl-CoA (n-C14:0CoA) in the cytosol. fatty-acid--CoA ligase (tetradecanoate), encoded by g.23426.CDS.934 or g.23426.CDS.1362 or g.23426.CDS.1054 or g.23426.CDS.1645.
- ATP + CoA + Hexadecanoate (n-C16:0) ⇌ AMP + Palmitoyl-CoA (n-C16:0CoA) + Diphosphate in the cytosol. fatty-acid--CoA ligase (hexadecanoate) (EC 6.2.1.3), encoded by g.23426.CDS.934 or g.23426.CDS.1362 or g.23426.CDS.1054 or g.23426.CDS.1645.
- ATP + CoA + Hexadecenoate (n-C16:1) ⇌ AMP + Hexadecenoyl-CoA (n-C16:1CoA) + Diphosphate in the cytosol. Fatty-Acid- Coenzyme A Ligase (Hexadecenoate), encoded by g.23426.CDS.1645 or g.23426.CDS.1054 or g.23426.CDS.934 or g.23426.CDS.1362.
- ATP + CoA + octadecanoate (n-C18:0) ⇌ AMP + Diphosphate + Stearoyl-CoA (n-C18:0CoA) in the cytosol. fatty-acid--CoA ligase (octadecanoate) (EC 6.2.1.3), encoded by g.23426.CDS.1645 or g.23426.CDS.1362 or g.23426.CDS.934 or g.23426.CDS.1054.
- ATP + CoA + octadecenoate (n-C18:1) ⇌ AMP + Octadecenoyl-CoA (n-C18:1CoA) + Diphosphate in the cytosol. fatty-acid--CoA ligase (octadecenoate), encoded by g.23426.CDS.1645 or g.23426.CDS.1054 or g.23426.CDS.934 or g.23426.CDS.1362.
- ATP + CoA + Fatty acid (Anteiso-C15:0) ⇌ fa4coa,Anteiso-C15:0 CoA Anteisopentadecanoyl-CoA + AMP + Diphosphate in the cytosol. fatty-acid--CoA ligase (ANTEISO15), encoded by g.23426.CDS.1054 or g.23426.CDS.934 or g.23426.CDS.1362 or g.23426.CDS.1645.
- ATP + CoA + Fatty acid (Anteiso-C17:0) ⇌ fa12coa,Anteiso-C17:0 CoA Anteisoheptadecanoyl-CoA + AMP + Diphosphate in the cytosol. fatty-acid--CoA ligase (ANTEISO17), encoded by g.23426.CDS.1645 or g.23426.CDS.1362 or g.23426.CDS.934 or g.23426.CDS.1054.
- ATP + CoA + Fatty acid (Iso-C14:0) ⇌ AMP + fa1coa,Iso-C14:0 CoA Isotetradecanoyl-CoA + Diphosphate in the cytosol. fatty-acid--CoA ligase (ISO14), encoded by g.23426.CDS.1645 or g.23426.CDS.1054 or g.23426.CDS.1362 or g.23426.CDS.934.
- ATP + CoA + Fatty acid (Iso-C15:0) ⇌ AMP + fa3coa,Iso-C15:0 CoA Isopentadecanoyl-CoA + Diphosphate in the cytosol. fatty-acid--CoA ligase (ISO15), encoded by g.23426.CDS.1645 or g.23426.CDS.1054 or g.23426.CDS.1362 or g.23426.CDS.934.
- ATP + CoA + Fatty acid (iso-C16:0) ⇌ AMP + fa6coa,Iso-C16:0 CoA Isohexadecanoyl-CoA + Diphosphate in the cytosol. fatty-acid--CoA ligase (ISO16), encoded by g.23426.CDS.1645 or g.23426.CDS.934 or g.23426.CDS.1362 or g.23426.CDS.1054.
- ATP + CoA + Fatty acid (Iso-C17:0) ⇌ AMP + fa11coa, Iso-C17:0 CoA Isoheptadecanoyl-CoA + Diphosphate in the cytosol. fatty-acid--CoA ligase (ISO17), encoded by g.23426.CDS.1054 or g.23426.CDS.1362 or g.23426.CDS.934 or g.23426.CDS.1645.
- Acetoacetyl-CoA + H+ + NADH ⇌ (S)-3-hydroxybutanoyl-CoA(4-) + NAD+ in the cytosol. 3-hydroxyacyl-CoA dehydrogenase (acetoacetyl-CoA) (EC 1.1.1.35), encoded by (g.23426.CDS.2964 and (g.23426.CDS.2964 or g.23426.CDS.1521 or g.23426.CDS.1260 or g.23426.CDS.1632)) or (g.23426.CDS.1632 or g.23426.CDS.1260 or g.23426.CDS.1521 or g.23426.CDS.2964).
- (S)-3-hydroxybutanoyl-CoA(4-) ⇌ crotonoyl-CoA(4-) + H2O in the cytosol. 3-hydroxyacyl-CoA dehydratase (3-hydroxybutanoyl-CoA) (EC 4.2.1.150, 4.2.1.17, 4.2.1.55), encoded by g.23426.CDS.2127 or g.23426.CDS.1228 or g.23426.CDS.24 or g.23426.CDS.1632 or g.23426.CDS.1260 or g.23426.CDS.1521.
- 3-Oxohexanoyl-CoA + H+ + NADH ⇌ (S)-3-Hydroxyhexanoyl-CoA + NAD+ in the cytosol. 3-hydroxyacyl-CoA dehydrogenase (3-oxohexanoyl-CoA) (EC 1.1.1.211, 1.1.1.35), encoded by (g.23426.CDS.2964 and (g.23426.CDS.1521 or g.23426.CDS.1260 or g.23426.CDS.1632 or g.23426.CDS.2964)) or (g.23426.CDS.2964 or g.23426.CDS.1260 or g.23426.CDS.1521 or g.23426.CDS.1632).
- 3-Oxooctanoyl-CoA + H+ + NADH ⇌ (S)-3-Hydroxyoctanoyl-CoA + NAD+ in the cytosol. 3-hydroxyacyl-CoA dehydrogenase (3-oxooctanoyl-CoA) (EC 1.1.1.211, 1.1.1.35), encoded by ((g.23426.CDS.1632 or g.23426.CDS.1260 or g.23426.CDS.1521 or g.23426.CDS.2964) and g.23426.CDS.2964) or (g.23426.CDS.1632 or g.23426.CDS.1521 or g.23426.CDS.1260 or g.23426.CDS.2964).
- (S)-3-Hydroxyoctanoyl-CoA ⇌ H2O + trans-Oct-2-enoyl-CoA in the cytosol. 3-hydroxyacyl-CoA dehydratase (3-hydroxyoctanoyl-CoA) (EC 4.2.1.17, 4.2.1.74), encoded by g.23426.CDS.1521 or g.23426.CDS.1260 or g.23426.CDS.24 or g.23426.CDS.1632 or g.23426.CDS.2127 or g.23426.CDS.1228.
- H+ + NADH + trans-Oct-2-enoyl-CoA → NAD+ + Octanoyl-CoA (n-C8:0CoA) in the cytosol. acyl-CoA dehydrogenase (octanoyl-CoA), reversed, encoded by g.23426.CDS.108 or g.23426.CDS.2834 or g.23426.CDS.992 or g.23426.CDS.575.
- 3-Oxodecanoyl-CoA + H+ + NADH ⇌ (S)-3-Hydroxydecanoyl-CoA + NAD+ in the cytosol. 3-hydroxyacyl-CoA dehydrogenase (3-oxodecanoyl-CoA) (EC 1.1.1.211, 1.1.1.35), encoded by ((g.23426.CDS.2964 or g.23426.CDS.1632 or g.23426.CDS.1260 or g.23426.CDS.1521) and g.23426.CDS.2964) or (g.23426.CDS.1632 or g.23426.CDS.1521 or g.23426.CDS.1260 or g.23426.CDS.2964).
- (S)-3-Hydroxydecanoyl-CoA ⇌ trans-Dec-2-enoyl-CoA + H2O in the cytosol. 3-hydroxyacyl-CoA dehydratase (3-hydroxydecanoyl-CoA) (EC 4.2.1.17, 4.2.1.74), encoded by g.23426.CDS.24 or g.23426.CDS.1632 or g.23426.CDS.1521 or g.23426.CDS.1260 or g.23426.CDS.2127 or g.23426.CDS.1228.
- trans-Dec-2-enoyl-CoA + H+ + NADH → Decanoyl-CoA (n-C10:0CoA) + NAD+ in the cytosol. acyl-CoA dehydrogenase (decanoyl-CoA), reversed, encoded by g.23426.CDS.992 or g.23426.CDS.575 or g.23426.CDS.2834 or g.23426.CDS.108.
- 3-Oxododecanoyl-CoA + H+ + NADH ⇌ (S)-3-Hydroxydodecanoyl-CoA + NAD+ in the cytosol. 3-hydroxyacyl-CoA dehydrogenase (3-oxododecanoyl-CoA) (EC 1.1.1.211, 1.1.1.35), encoded by ((g.23426.CDS.1632 or g.23426.CDS.1260 or g.23426.CDS.1521 or g.23426.CDS.2964) and g.23426.CDS.2964) or (g.23426.CDS.2964 or g.23426.CDS.1632 or g.23426.CDS.1521 or g.23426.CDS.1260).
- (S)-3-Hydroxydodecanoyl-CoA ⇌ trans-Dodec-2-enoyl-CoA + H2O in the cytosol. 3-hydroxyacyl-CoA dehydratase (3-hydroxydodecanoyl-CoA) (EC 4.2.1.17, 4.2.1.74), encoded by g.23426.CDS.1260 or g.23426.CDS.1521 or g.23426.CDS.1632 or g.23426.CDS.24 or g.23426.CDS.1228 or g.23426.CDS.2127.
- trans-Dodec-2-enoyl-CoA + H+ + NADH → Dodecanoyl-CoA (n-C12:0CoA) + NAD+ in the cytosol. acyl-CoA dehydrogenase (dodecanoyl-CoA), reversed, encoded by g.23426.CDS.108 or g.23426.CDS.2834 or g.23426.CDS.575 or g.23426.CDS.992.
- 3-Oxotetradecanoyl-CoA + H+ + NADH ⇌ (S)-3-Hydroxytetradecanoyl-CoA + NAD+ in the cytosol. 3-hydroxyacyl-CoA dehydrogenase (3-oxotetradecanoyl-CoA) (EC 1.1.1.211, 1.1.1.35), encoded by ((g.23426.CDS.2964 or g.23426.CDS.1260 or g.23426.CDS.1521 or g.23426.CDS.1632) and g.23426.CDS.2964) or (g.23426.CDS.1521 or g.23426.CDS.1260 or g.23426.CDS.1632 or g.23426.CDS.2964).
- (S)-3-Hydroxytetradecanoyl-CoA ⇌ H2O + trans-Tetradec-2-enoyl-CoA in the cytosol. 3-hydroxyacyl-CoA dehydratase (3-hydroxytetradecanoyl-CoA) (EC 4.2.1.17, 4.2.1.74), encoded by g.23426.CDS.24 or g.23426.CDS.1632 or g.23426.CDS.1521 or g.23426.CDS.1260 or g.23426.CDS.2127 or g.23426.CDS.1228.
- H+ + NADH + trans-Tetradec-2-enoyl-CoA → NAD+ + Tetradecanoyl-CoA (n-C14:0CoA) in the cytosol. acyl-CoA dehydrogenase (tetradecanoyl-CoA), reversed, encoded by g.23426.CDS.575 or g.23426.CDS.992 or g.23426.CDS.2834 or g.23426.CDS.108.
- 3-oxopalmitoyl-CoA(4-) + H+ + NADH ⇌ (S)-3-Hydroxyhexadecanoyl-CoA + NAD+ in the cytosol. 3-hydroxyacyl-CoA dehydrogenase (3-oxohexadecanoyl-CoA) (EC 1.1.1.211, 1.1.1.35), encoded by (g.23426.CDS.2964 and (g.23426.CDS.1632 or g.23426.CDS.1521 or g.23426.CDS.1260 or g.23426.CDS.2964)) or (g.23426.CDS.1632 or g.23426.CDS.1260 or g.23426.CDS.1521 or g.23426.CDS.2964).
- (S)-3-Hydroxyhexadecanoyl-CoA ⇌ H2O + trans-Hexadec-2-enoyl-CoA in the cytosol. 3-hydroxyacyl-CoA dehydratase (3-hydroxyhexadecanoyl-CoA) (EC 4.2.1.17, 4.2.1.74), encoded by g.23426.CDS.2127 or g.23426.CDS.1228 or g.23426.CDS.24 or g.23426.CDS.1632 or g.23426.CDS.1521 or g.23426.CDS.1260.
- H+ + trans-Hexadec-2-enoyl-CoA + NADH → NAD+ + Palmitoyl-CoA (n-C16:0CoA) in the cytosol. acyl-CoA dehydrogenase (hexadecanoyl-CoA), irreversible, encoded by g.23426.CDS.992 or g.23426.CDS.575 or g.23426.CDS.2834 or g.23426.CDS.108.
- (3S)-3-Hydroxyadipyl-CoA + NAD+ → H+ + NADH + 3-Oxoadipyl-CoA in the cytosol. 3-hydroxyadipyl-CoA dehydrogenase (NADH) (EC 1.1.1.157, 1.1.1.35), encoded by ((g.23426.CDS.1260 or g.23426.CDS.1521 or g.23426.CDS.1632 or g.23426.CDS.2964) and g.23426.CDS.2964) or (g.23426.CDS.2964 or g.23426.CDS.1632 or g.23426.CDS.1260 or g.23426.CDS.1521).
- Acetyl-ACP + H+ + Malonyl-[acyl-carrier protein] → acyl carrier protein + Acetoacetyl-ACP + CO2 in the cytosol. beta-ketoacyl-ACP synthase (EC 2.3.1.-, 2.3.1.179, 2.3.1.180), encoded by (g.23426.CDS.947 and unknown gene) or g.23426.CDS.1328.
- Acetoacetyl-ACP + H+ + NADPH ⇌ (3R)-3-Hydroxyacyl-[acyl-carrier protein] + NADP+ in the cytosol. 3-oxoacyl-[acyl-carrier-protein] reductase (n-C4:0) (EC 1.1.1.100), encoded by g.23426.CDS.2369 or g.23426.CDS.2493 or g.23426.CDS.2845 or g.23426.CDS.1212 or g.23426.CDS.769 or g.23426.CDS.433.
- (3R)-3-Hydroxyacyl-[acyl-carrier protein] → But-2-enoyl-[acyl-carrier protein] + H2O in the cytosol. 3-hydroxyacyl-[acyl-carrier-protein] dehydratase (n-C4:0) (EC 4.2.1.58), no gene assigned.
- But-2-enoyl-[acyl-carrier protein] + H+ + NADH → Butyryl-ACP (n-C4:0ACP) + NAD+ in the cytosol. enoyl-[acyl-carrier-protein] reductase (NADH) (n-C4:0) (EC 2.3.1.-), encoded by g.23426.CDS.2288.
- Butyryl-ACP (n-C4:0ACP) + H+ + Malonyl-[acyl-carrier protein] → 3-Oxohexanoyl-[acyl-carrier protein] + acyl carrier protein + CO2 in the cytosol. 3-oxoacyl-[acyl-carrier-protein] synthase (n-C6:0) (EC 2.3.1.86), encoded by (g.23426.CDS.947 and unknown gene) or g.23426.CDS.1328.
- 3-Oxohexanoyl-[acyl-carrier protein] + H+ + NADPH ⇌ (R)-3-Hydroxyhexanoyl-[acyl-carrier protein] + NADP+ in the cytosol. 3-oxoacyl-[acyl-carrier-protein] reductase (n-C6:0) (EC 1.1.1.100, 2.3.1.-, 2.3.1.85), encoded by g.23426.CDS.433 or g.23426.CDS.769 or g.23426.CDS.1212 or g.23426.CDS.2493 or g.23426.CDS.2845 or g.23426.CDS.2369.
- (R)-3-Hydroxyhexanoyl-[acyl-carrier protein] → H2O + trans-Hex-2-enoyl-[acyl-carrier protein] in the cytosol. 3-hydroxyacyl-[acyl-carrier-protein] dehydratase (n-C6:0) (EC 2.3.1.-, 2.3.1.85, 2.3.1.86), no gene assigned.
- H+ + NADH + trans-Hex-2-enoyl-[acyl-carrier protein] → Hexanoyl-ACP (n-C6:0ACP) + NAD+ in the cytosol. enoyl-[acyl-carrier-protein] reductase (NADH) (n-C6:0) (EC 2.3.1.-), encoded by g.23426.CDS.2288.
- H+ + Hexanoyl-ACP (n-C6:0ACP) + Malonyl-[acyl-carrier protein] → 3-Oxooctanoyl-[acyl-carrier protein] + acyl carrier protein + CO2 in the cytosol. 3-oxoacyl-[acyl-carrier-protein] synthase (n-C8:0) (EC 2.3.1.86), encoded by (g.23426.CDS.947 and unknown gene) or g.23426.CDS.1328.
- 3-Oxooctanoyl-[acyl-carrier protein] + H+ + NADPH ⇌ (R)-3-Hydroxyoctanoyl-[acyl-carrier protein] + NADP+ in the cytosol. 3-oxoacyl-[acyl-carrier-protein] reductase (n-C8:0) (EC 1.1.1.100, 2.3.1.-, 2.3.1.85), encoded by g.23426.CDS.2369 or g.23426.CDS.433 or g.23426.CDS.769 or g.23426.CDS.2845 or g.23426.CDS.2493 or g.23426.CDS.1212.
- (R)-3-Hydroxyoctanoyl-[acyl-carrier protein] → H2O + trans-Oct-2-enoyl-[acyl-carrier protein] in the cytosol. 3-hydroxyacyl-[acyl-carrier-protein] dehydratase (n-C8:0) (EC 2.3.1.-, 2.3.1.85, 2.3.1.86), no gene assigned.
- H+ + NADH + trans-Oct-2-enoyl-[acyl-carrier protein] → NAD+ + Octanoyl-ACP (n-C8:0ACP) in the cytosol. enoyl-[acyl-carrier-protein] reductase (NADH) (n-C8:0) (EC 2.3.1.-), encoded by g.23426.CDS.2288.
- H+ + Malonyl-[acyl-carrier protein] + Octanoyl-ACP (n-C8:0ACP) → 3-Oxodecanoyl-[acyl-carrier protein] + acyl carrier protein + CO2 in the cytosol. 3-oxoacyl-[acyl-carrier-protein] synthase (n-C10:0) (EC 2.3.1.86), encoded by (g.23426.CDS.947 and unknown gene) or g.23426.CDS.1328.
- 3-Oxodecanoyl-[acyl-carrier protein] + H+ + NADPH ⇌ (R)-3-Hydroxydecanoyl-[acyl-carrier protein] + NADP+ in the cytosol. 3-oxoacyl-[acyl-carrier-protein] reductase (n-C10:0) (EC 1.1.1.100, 2.3.1.-, 2.3.1.85), encoded by g.23426.CDS.2369 or g.23426.CDS.1212 or g.23426.CDS.2493 or g.23426.CDS.2845 or g.23426.CDS.769 or g.23426.CDS.433.
- (R)-3-Hydroxydecanoyl-[acyl-carrier protein] → H2O + trans-Dec-2-enoyl-[acyl-carrier protein] in the cytosol. 3-hydroxyacyl-[acyl-carrier-protein] dehydratase (n-C10:0) (EC 2.3.1.-, 2.3.1.85, 2.3.1.86), no gene assigned.
- H+ + NADH + trans-Dec-2-enoyl-[acyl-carrier protein] → Decanoyl-ACP (n-C10:0ACP) + NAD+ in the cytosol. enoyl-[acyl-carrier-protein] reductase (NADH) (n-C10:0) (EC 2.3.1.-), encoded by g.23426.CDS.2288.
- Decanoyl-ACP (n-C10:0ACP) + H+ + Malonyl-[acyl-carrier protein] → 3-Oxododecanoyl-[acyl-carrier protein] + acyl carrier protein + CO2 in the cytosol. 3-oxoacyl-[acyl-carrier-protein] synthase (n-C12:0) (EC 2.3.1.86), encoded by (unknown gene and g.23426.CDS.947) or g.23426.CDS.1328.
- 3-Oxododecanoyl-[acyl-carrier protein] + H+ + NADPH ⇌ (R)-3-Hydroxydodecanoyl-[acyl-carrier protein] + NADP+ in the cytosol. 3-oxoacyl-[acyl-carrier-protein] reductase (n-C12:0) (EC 1.1.1.100, 2.3.1.-, 2.3.1.85), encoded by g.23426.CDS.2369 or g.23426.CDS.2845 or g.23426.CDS.2493 or g.23426.CDS.1212 or g.23426.CDS.769 or g.23426.CDS.433.
- (R)-3-Hydroxydodecanoyl-[acyl-carrier protein] → H2O + trans-Dodec-2-enoyl-[acyl-carrier protein] in the cytosol. 3-hydroxyacyl-[acyl-carrier-protein] dehydratase (n-C12:0) (EC 2.3.1.-, 2.3.1.85, 2.3.1.86), no gene assigned.
- H+ + NADH + trans-Dodec-2-enoyl-[acyl-carrier protein] → Dodecanoyl-ACP (n-C12:0ACP) + NAD+ in the cytosol. enoyl-[acyl-carrier-protein] reductase (NADH) (n-C12:0) (EC 2.3.1.-), encoded by g.23426.CDS.2288.

Subsystem: Fatty acid synthesis